Streptococcus pneumoniae D39 Genome-Scale Metabolic Model (khoa-yelo/StrPne): Threonine and Lysine Metabolism
Organism: Streptococcus pneumoniae D39
14 reactions and 12 genes.
The model file names no subsystems; reactions are grouped by the subsystem or pathway that their identifiers have in BiGG, VMH, KEGG or MetaCyc, so a group may be only a fragment of its pathway.

reaction | equation | compartment | EC | gene rule | PMID
homoserine kinase | ATP + L-Homoserine => ADP + H+ + O-Phospho-L-homoserine | cytosol | 2.7.1.39 | SPD_1194 | -
threonine synthase | O-Phospho-L-homoserine + H2O => L-Threonine + Phosphate | cytosol | 4.2.3.1 | SPD_1877 | -
aspartate kinase | L-Aspartate + ATP <=> 4-Phospho-L-aspartate + ADP | cytosol | 2.7.2.4 | SPD_0377 | -
aspartate-semialdehyde dehydrogenase | L-Aspartate 4-semialdehyde + NADP+ + Phosphate <=> 4-Phospho-L-aspartate + H+ + NADPH | cytosol | 1.2.1.11 | SPD_0900 | -
homoserine dehydrogenase (NADPH) | L-Homoserine + NADP+ <=> L-Aspartate 4-semialdehyde + H+ + NADPH | cytosol | 1.1.1.3 | SPD_1195 | -
dihydrodipicolinate synthase | L-Aspartate 4-semialdehyde + Pyruvate => 2,3-Dihydrodipicolinate + H+ + 2 H2O | cytosol | 4.3.3.7 | SPD_0901 | -
dihydrodipicolinate reductase (NADPH) | 2,3-Dihydrodipicolinate + H+ + NADPH => 2,3,4,5-Tetrahydrodipicolinate + NADP+ | cytosol | 1.17.1.8 | SPD_1387 | -
tetrahydrodipicolinate succinylase | H2O + Succinyl-CoA + 2,3,4,5-Tetrahydrodipicolinate => N-Succinyl-2-L-amino-6-oxoheptanedioate + CoA | cytosol | 2.3.1.117 | SPD_1923 | -
succinyldiaminopimelate transaminase | 2-Oxoglutarate + N-Succinyl-LL-2,6-diaminoheptanedioate <=> L-Glutamate + N-Succinyl-2-L-amino-6-oxoheptanedioate | cytosol | 2.6.1.17 | - | -
succinyl-diaminopimelate desuccinylase | N-Succinyl-LL-2,6-diaminoheptanedioate + H2O => LL-2,6-Diaminoheptanedioate + Succinate | cytosol | 3.5.1.18 | SPD_0152 | -
diaminopimelate epimerase | LL-2,6-Diaminoheptanedioate <=> meso-2,6-Diaminoheptanedioate | cytosol | 5.1.1.7 | - | -
diaminopimelate decarboxylase | meso-2,6-Diaminoheptanedioate + H+ => L-Lysine + CO2 | cytosol | 4.1.1.20 | SPD_1775 | -
saccharopine dehydrogenase | L Saccharopine + H2O + NAD+ <=> 2-Oxoglutarate + H+ + L-Lysine + NADH | cytosol | 1.5.1.7 | SPD_0812 | -
lysine decarboxylase | H+ + L-Lysine => 1,5-Diaminopentane + CO2 | cytosol | 4.1.1.18 | SPD_0809 | -